De Novo Triacylglycerol Biosynthesis TG(14:1(9Z)/18:0/14:1(9Z)) (SMP0154186, PW155855)

Organism: Bos taurus
Category: Metabolite Pathway / Metabolic
Propagated by homology from SMP0020699

Description
A triglyceride (TG, triacylglycerol, TAG, or triacylglyceride) is an ester derived from glycerol and three fatty acids. Triglycerides are the main constituents of body fat in humans and other animals, as well as vegetable fat. They are also present in the blood to enable the bidirectional transference of adipose fat and blood glucose from the liver, and are a major component of human skin oils. (Wikipedia) De novo biosynthesis of triglycerides is also known as the phosphatidic acid pathway, and it is mainly associated with the liver and adipose tissue. All membrane-localized enzymes are coloured dark green in the image. First, dihydroxyacetone phosphate (or glycerone phosphate) from glycolysis is used by the cytosolic enzyme glycerol-3-phosphate dehydrogenase [NAD(+)] to synthesize sn-glycerol 3-phosphate. Second, the mitochondrial outer membrane enzyme glycerol-3-phosphate acyltransferase esterifies an acyl-group to the sn-1 position of sn-glycerol 3-phosphate to form 1-acyl-sn-glycerol 3-phosphate (lysophosphatidic acid or LPA). The next three steps are localized to the endoplasmic reticulum membrane. The enzyme 1-acyl-sn-glycerol-3-phosphate acyltransferase converts LPA into phosphatidic acid (1,2-diacyl-sn-glycerol 3-phosphate) by esterifying an acyl-group to the sn-2 position of the glycerol backbone. Next, magnesium-dependent phosphatidate phosphatase catalyzes the conversion of phosphatidic acid into diacylglycerol. Last, the enzyme diacylglycerol O-acyltransferase synthesizes triacylglycerol from diacylglycerol and a fatty acyl-CoA.

Reactions among these elements
1. Dihydroxyacetone phosphate + NADH => Glycerol 3-phosphate + NAD; catalysed by Glycerol-3-phosphate dehydrogenase [NAD(+)], cytoplasmic (GPD1)
2. Myristoleoyl-CoA + Glycerol 3-phosphate => Coenzyme A + LysoPA(14:1(9Z)/0:0); catalysed by Glycerol-3-phosphate acyltransferase (GNPAT)
3. LysoPA(14:1(9Z)/0:0) + Stearoyl-CoA => Coenzyme A + PA(14:1(9Z)/18:0); catalysed by 1-Acyl-sn-glycerol-3-phosphate acyltransferase (AGPAT1)
4. PA(14:1(9Z)/18:0) + Water => DG(14:1(9Z)/18:0/0:0) + Phosphate; catalysed by Phosphatidate phosphatase
5. DG(14:1(9Z)/18:0/0:0) + Myristoleoyl-CoA => TG(14:1(9Z)/18:0/14:1(9Z)) + Coenzyme A; catalysed by Diacylglycerol O-acyltransferase

Proteins
Glycerol-3-phosphate dehydrogenase [NAD(+)], cytoplasmic (GPD1, Q5EA88)

Metabolites
Coenzyme A; DG(14:1(9Z)/18:0/0:0); Dihydroxyacetone phosphate; Glycerol 3-phosphate; Hydrogen Ion; LysoPA(14:1(9Z)/0:0); Myristoleoyl-CoA; NAD; NADH; PA(14:1(9Z)/18:0); Phosphate; Stearoyl-CoA; TG(14:1(9Z)/18:0/14:1(9Z)); Water

References
PMID 16305752, PMID 16276094, PMID 11860120, PMID 19393038, PMID 11827942, PMID 12077321